# Carbon metabolism - Halomonas qinghailakensis
KEGG pathway hqn01200
Organism: Halomonas qinghailakensis (Prokaryotes > Bacteria > other Gammaproteobacteria > Halomonas)
Derived from the reference map by orthology, which does not show that the pathway is active here.
Only part of this genome's gene assignments is listed here.
Class: Pathway map

Carbon metabolism is the most basic aspect of life. This map presents an overall view of central carbon metabolism, where the number of carbons is shown for each compound denoted by a circle, excluding a cofactor (CoA, CoM, THF, or THMPT) that is replaced by an asterisk. The map contains carbon utilization pathways of glycolysis (map00010), pentose phosphate pathway (map00030), and citrate cycle (map00020), and six known carbon fixation pathways (map00710 and map00720) as well as some pathways of methane metabolism (map00680). The six carbon fixation pathways are: (1) reductive pentose phosphate cycle (Calvin cycle) in plants and cyanobacteria that perform oxygenic photosynthesis, (2) reductive citrate cycle in photosynthetic green sulfur bacteria and some chemolithoautotrophs, (3) 3-hydroxypropionate bi-cycle in photosynthetic green nonsulfur bacteria, two variants of 4-hydroxybutyrate pathways in Crenarchaeota called (4) hydroxypropionate-hydroxybutyrate cycle and (5) dicarboxylate-hydroxybutyrate cycle, and (6) reductive acetyl-CoA pathway in methanogenic bacteria.

Glycolysis (Embden-Meyerhof pathway), glucose => pyruvate (module M00001, complete in this genome)
1. alpha-D-Glucose => alpha-D-Glucose 6-phosphate. ATP + alpha-D-Glucose <=> ADP + alpha-D-Glucose 6-phosphate (R01786, EC 2.7.1.2). Catalysed by glucokinase: glk (M0220_00855).
2. alpha-D-Glucose 6-phosphate <=> D-Fructose 6-phosphate (R13199, EC 5.3.1.9). Catalysed by glucose-6-phosphate isomerase: pgi (M0220_01040), pgi (M0220_13570), pgi (M0220_14315).
3. D-Fructose 6-phosphate => D-Fructose 1,6-bisphosphate. ATP + D-Fructose 6-phosphate <=> ADP + D-Fructose 1,6-bisphosphate (R00756, EC 2.7.1.11). Catalysed by ATP-dependent phosphofructokinase / diphosphate-dependent phosphofructokinase: M0220_15870.
4. D-Fructose 1,6-bisphosphate <=> Glycerone phosphate + D-Glyceraldehyde 3-phosphate (R01068, EC 4.1.2.13). Catalysed by fructose-bisphosphate aldolase, class II: fba (M0220_07425).
5. Glycerone phosphate <=> D-Glyceraldehyde 3-phosphate. D-Glyceraldehyde 3-phosphate <=> Glycerone phosphate (R01015, EC 5.3.1.1). Catalysed by triosephosphate isomerase (TIM): tpiA (M0220_06150).
6. D-Glyceraldehyde 3-phosphate <=> 3-Phospho-D-glyceroyl phosphate. Reaction R01061 or R01063.
7. 3-Phospho-D-glyceroyl phosphate <=> 3-Phospho-D-glycerate. ATP + 3-Phospho-D-glycerate <=> ADP + 3-Phospho-D-glyceroyl phosphate (R01512, EC 2.7.2.3). Catalysed by phosphoglycerate kinase: M0220_07420.
8. 3-Phospho-D-glycerate <=> 2-Phospho-D-glycerate. 2-Phospho-D-glycerate <=> 3-Phospho-D-glycerate (R01518, EC 5.4.2.12). Catalysed by 2,3-bisphosphoglycerate-independent phosphoglycerate mutase: gpmI (M0220_07520).
9. 2-Phospho-D-glycerate <=> Phosphoenolpyruvate. 2-Phospho-D-glycerate <=> Phosphoenolpyruvate + H2O (R00658, EC 4.2.1.11). Catalysed by enolase 1/2/3: eno (M0220_04140).
10. Phosphoenolpyruvate => Pyruvate. ATP + Pyruvate <=> ADP + Phosphoenolpyruvate (R00200, EC 2.7.1.40). Catalysed by pyruvate kinase: pyk (M0220_01010), pyk (M0220_11210).

Pentose phosphate pathway, non-oxidative phase, fructose-6P => ribose-5P (module M00007, complete in this genome)
1. D-Fructose 6-phosphate + D-Glyceraldehyde 3-phosphate <=> D-Erythrose 4-phosphate + D-Xylulose 5-phosphate (R01067, EC 2.2.1.1). Catalysed by transketolase: tkt (M0220_07400).
2. D-Erythrose 4-phosphate + D-Fructose 6-phosphate <=> Sedoheptulose 7-phosphate + D-Glyceraldehyde 3-phosphate. Sedoheptulose 7-phosphate + D-Glyceraldehyde 3-phosphate <=> D-Erythrose 4-phosphate + D-Fructose 6-phosphate (R08575, EC 2.2.1.2). Catalysed by transaldolase: tal (M0220_01670).
3. Sedoheptulose 7-phosphate + D-Glyceraldehyde 3-phosphate <=> D-Ribose 5-phosphate + D-Xylulose 5-phosphate (R01641, EC 2.2.1.1). Catalysed by transketolase: tkt.
4. D-Xylulose 5-phosphate <=> D-Ribulose 5-phosphate. D-Ribulose 5-phosphate <=> D-Xylulose 5-phosphate (R01529, EC 5.1.3.1). Catalysed by ribulose-phosphate 3-epimerase: rpe (M0220_01960).
5. D-Ribulose 5-phosphate <=> D-Ribose 5-phosphate. D-Ribose 5-phosphate <=> D-Ribulose 5-phosphate (R01056, EC 5.3.1.6). Catalysed by ribose 5-phosphate isomerase A: rpiA (M0220_07575).

Methylcitrate cycle (module M00982, complete in this genome)
1. Oxaloacetate + Propanoyl-CoA <=> 2-Methylcitrate. 2-Methylcitrate + CoA <=> Propanoyl-CoA + Oxaloacetate + H2O (R00931, EC 2.3.3.5). Catalysed by 2-methylcitrate synthase: prpC (M0220_01855).
2. 2-Methylcitrate => 2-Methyl-trans-aconitate. 2-Methylcitrate <=> 2-Methyl-trans-aconitate + H2O (R11263, EC 4.2.1.117). Catalysed by 2-methylcitrate dehydratase (2-methyl-trans-aconitate forming): acnD (M0220_01850).
3. 2-Methyl-trans-aconitate <=> (Z)-But-2-ene-1,2,3-tricarboxylate (R11264, EC 5.3.3.-). Catalysed by 2-methylaconitate isomerase: prpF (M0220_01845).
4. (Z)-But-2-ene-1,2,3-tricarboxylate <=> (2S,3R)-3-Hydroxybutane-1,2,3-tricarboxylate. (2S,3R)-3-Hydroxybutane-1,2,3-tricarboxylate <=> (Z)-But-2-ene-1,2,3-tricarboxylate + H2O (R04425, EC 4.2.1.99). Catalysed by aconitate hydratase 2 / 2-methylisocitrate dehydratase: acnB (M0220_17205); aconitate hydratase A / 2-methylisocitrate dehydratase: acnA (M0220_05405).
5. (2S,3R)-3-Hydroxybutane-1,2,3-tricarboxylate <=> Succinate. (2S,3R)-3-Hydroxybutane-1,2,3-tricarboxylate <=> Pyruvate + Succinate (R00409, EC 4.1.3.30). Catalysed by methylisocitrate lyase: prpB (M0220_01860).
6. Succinate <=> Fumarate. Quinone + Succinate <=> Hydroquinone + Fumarate (R02164, EC 1.3.5.1). Catalysed by succinate dehydrogenase flavoprotein subunit: sdhA (M0220_02785); succinate dehydrogenase cytochrome b subunit: sdhC (M0220_02795); succinate dehydrogenase membrane anchor subunit: sdhD (M0220_02790).
7. Fumarate <=> (S)-Malate. (S)-Malate <=> Fumarate + H2O (R01082, EC 4.2.1.2). Catalysed by fumarate hydratase, class I: M0220_16270; fumarate hydratase, class II: M0220_00095.
8. (S)-Malate => Oxaloacetate. Reaction R00342 or R00361.

Glycine cleavage system (module M00621, complete in this genome)
1. Glycine + Lipoylprotein <=> [Protein]-S8-aminomethyldihydrolipoyllysine + CO2 (R03425, EC 1.4.4.2). Catalysed by glycine cleavage system P protein (glycine dehydrogenase): gcvP (M0220_16110).
2. [Protein]-S8-aminomethyldihydrolipoyllysine + Tetrahydrofolate <=> Dihydrolipoylprotein + 5,10-Methylenetetrahydrofolate + Ammonia (R04125, EC 2.1.2.10). Catalysed by glycine cleavage system T protein (aminomethyltransferase): gcvT (M0220_16125).
3. Dihydrolipoylprotein => Lipoylprotein. Dihydrolipoylprotein + NAD+ <=> Lipoylprotein + NADH + H+ (R03815, EC 1.8.1.4). Catalysed by dihydrolipoyl dehydrogenase: lpdA (M0220_02765).
4. From the substrate of step 2: Glycine + Tetrahydrofolate => Ammonia + 5,10-Methylenetetrahydrofolate. Glycine + Tetrahydrofolate + NAD+ <=> 5,10-Methylenetetrahydrofolate + Ammonia + CO2 + NADH + H+ (R01221, EC 1.4.1.27). Catalysed by glycine cleavage system P protein (glycine dehydrogenase): gcvP; dihydrolipoyl dehydrogenase: lpdA; glycine cleavage system T protein (aminomethyltransferase): gcvT; glycine cleavage system H protein: gcvH (M0220_16115).

Serine biosynthesis, glycerate-3P => serine (module M00020, complete in this genome)
1. 3-Phospho-D-glycerate => 3-Phosphonooxypyruvate. 3-Phospho-D-glycerate + NAD+ <=> 3-Phosphonooxypyruvate + NADH + H+ (R01513, EC 1.1.1.95). Catalysed by D-3-phosphoglycerate dehydrogenase / 2-oxoglutarate reductase: serA (M0220_09155).
2. 3-Phosphonooxypyruvate => O-Phospho-L-serine. O-Phospho-L-serine + 2-Oxoglutarate <=> 3-Phosphonooxypyruvate + L-Glutamate (R04173, EC 2.6.1.52). Catalysed by phosphoserine aminotransferase: serC (M0220_15995).
3. O-Phospho-L-serine => L-Serine. O-Phospho-L-serine + H2O <=> L-Serine + Orthophosphate (R00582, EC 3.1.3.3). Catalysed by phosphoserine phosphatase: serB (M0220_14335).

Citrate cycle, first carbon oxidation, oxaloacetate => 2-oxoglutarate (module M00010, complete in this genome)
1. Oxaloacetate + Acetyl-CoA <=> Citrate. Citrate + CoA <=> Acetyl-CoA + H2O + Oxaloacetate (R00351, EC 2.3.3.1, 2.3.3.5). Catalysed by citrate synthase: gltA (M0220_02800); 2-methylcitrate synthase: prpC.
2. Citrate => Isocitrate. Citrate <=> cis-Aconitate + H2O (R01325, EC 4.2.1.3). Catalysed by aconitate hydratase 2 / 2-methylisocitrate dehydratase: acnB; aconitate hydratase A / 2-methylisocitrate dehydratase: acnA. Then: Isocitrate <=> cis-Aconitate + H2O (R01900, EC 4.2.1.3). Catalysed by aconitate hydratase 2 / 2-methylisocitrate dehydratase: acnB; aconitate hydratase A / 2-methylisocitrate dehydratase: acnA. Alternatively: Citrate <=> Isocitrate (R01324, EC 4.2.1.3). Catalysed by aconitate hydratase 2 / 2-methylisocitrate dehydratase: acnB; aconitate hydratase A / 2-methylisocitrate dehydratase: acnA.
3. Isocitrate => 2-Oxoglutarate. Isocitrate + NADP+ <=> Oxalosuccinate + NADPH + H+ (R01899, EC 1.1.1.42). Catalysed by isocitrate dehydrogenase: M0220_02565. Then: Oxalosuccinate <=> 2-Oxoglutarate + CO2 (R00268, EC 1.1.1.42). Catalysed by isocitrate dehydrogenase: M0220_02565. Alternatively: Isocitrate + NADP+ <=> 2-Oxoglutarate + CO2 + NADPH + H+ (R00267, EC 1.1.1.42). Catalysed by isocitrate dehydrogenase: M0220_02565.

Entner-Doudoroff pathway, glucose-6P => glyceraldehyde-3P + pyruvate (module M00008, complete in this genome)
1. beta-D-Glucose 6-phosphate => D-Glucono-1,5-lactone 6-phosphate. beta-D-Glucose 6-phosphate + NADP+ <=> D-Glucono-1,5-lactone 6-phosphate + NADPH + H+ (R02736, EC 1.1.1.363, 1.1.1.49). Catalysed by glucose-6-phosphate 1-dehydrogenase: zwf (M0220_00885).
2. D-Glucono-1,5-lactone 6-phosphate => 6-Phospho-D-gluconate. D-Glucono-1,5-lactone 6-phosphate + H2O <=> 6-Phospho-D-gluconate (R02035, EC 3.1.1.31). Catalysed by 6-phosphogluconolactonase: pgl (M0220_00880).
3. 6-Phospho-D-gluconate => 2-Dehydro-3-deoxy-6-phospho-D-gluconate. 6-Phospho-D-gluconate <=> 2-Dehydro-3-deoxy-6-phospho-D-gluconate + H2O (R02036, EC 4.2.1.12). Catalysed by phosphogluconate dehydratase: edd (M0220_00850).
4. 2-Dehydro-3-deoxy-6-phospho-D-gluconate <=> D-Glyceraldehyde 3-phosphate + Pyruvate. Reaction R05605.

C4-dicarboxylic acid cycle, NADP - malic enzyme type (module M00172, partly present)
1. Phosphoenolpyruvate => Oxaloacetate. Orthophosphate + Oxaloacetate <=> H2O + Phosphoenolpyruvate + CO2 (R00345, EC 4.1.1.31). Catalysed by phosphoenolpyruvate carboxylase: ppc (M0220_15270).
2. Oxaloacetate <=> (S)-Malate. Reaction R00343.
3. (S)-Malate <=> Pyruvate + CO2. (S)-Malate + NADP+ <=> Pyruvate + CO2 + NADPH + H+ (R00216, EC 1.1.1.40). Catalysed by malate dehydrogenase (oxaloacetate-decarboxylating)(NADP+): M0220_10780.
4. Pyruvate => Phosphoenolpyruvate. Reaction R00206.

Further reactions
  Acetyl-CoA => Malonyl-CoA. ATP + Acetyl-CoA + HCO3- <=> ADP + Orthophosphate + Malonyl-CoA (R00742, EC 6.4.1.2). Catalysed by acetyl-CoA carboxylase, biotin carboxylase subunit: accC (M0220_15845); acetyl-CoA carboxylase carboxyl transferase subunit alpha: accA (M0220_10645); acetyl-CoA carboxylase carboxyl transferase subunit beta: accD (M0220_00205); acetyl-CoA carboxylase biotin carboxyl carrier protein: accB (M0220_15850).
  3-Hydroxypropionyl-CoA => Propenoyl-CoA. 3-Hydroxypropionyl-CoA <=> Propenoyl-CoA + H2O (R03045, EC 4.2.1.17). Catalysed by 3-hydroxyacyl-CoA dehydrogenase / enoyl-CoA hydratase / 3-hydroxybutyryl-CoA epimerase / enoyl-CoA isomerase: fadB (M0220_01320).
  Crotonoyl-CoA <=> (S)-3-Hydroxybutanoyl-CoA. (S)-3-Hydroxybutanoyl-CoA <=> Crotonoyl-CoA + H2O (R03026, EC 4.2.1.150, 4.2.1.17). Catalysed by short-chain-enoyl-CoA hydratase: M0220_03040; 3-hydroxyacyl-CoA dehydrogenase / enoyl-CoA hydratase / 3-hydroxybutyryl-CoA epimerase / enoyl-CoA isomerase: fadB.
  (S)-3-Hydroxybutanoyl-CoA <=> Acetoacetyl-CoA. (S)-3-Hydroxybutanoyl-CoA + NAD+ <=> Acetoacetyl-CoA + NADH + H+ (R01975, EC 1.1.1.35). Catalysed by 3-hydroxyacyl-CoA dehydrogenase / enoyl-CoA hydratase / 3-hydroxybutyryl-CoA epimerase / enoyl-CoA isomerase: fadB.
  Succinate <=> Succinyl-CoA. ATP + Succinate + CoA <=> ADP + Orthophosphate + Succinyl-CoA (R00405, EC 6.2.1.5). Catalysed by succinyl-CoA synthetase alpha subunit: sucD (M0220_02755); succinyl-CoA synthetase beta subunit: sucC (M0220_02760).
  D-Erythrose 4-phosphate + Glycerone phosphate => Sedoheptulose 1,7-bisphosphate. Sedoheptulose 1,7-bisphosphate <=> Glycerone phosphate + D-Erythrose 4-phosphate (R01829, EC 4.1.2.13). Catalysed by fructose-bisphosphate aldolase, class II: fba.
  beta-D-Glucose 6-phosphate => D-Glucono-1,5-lactone 6-phosphate. beta-D-Glucose 6-phosphate + NAD+ <=> D-Glucono-1,5-lactone 6-phosphate + NADH + H+ (R10907, EC 1.1.1.363). Catalysed by glucose-6-phosphate 1-dehydrogenase: zwf.
  Acetyl phosphate <=> Acetyl-CoA. Acetyl-CoA + Orthophosphate <=> CoA + Acetyl phosphate (R00230, EC 2.3.1.8). Catalysed by phosphate acetyltransferase: M0220_15745; phosphate acetyltransferase: pta (M0220_03270).
  10-Formyltetrahydrofolate => 5,10-Methenyltetrahydrofolate. 5,10-Methenyltetrahydrofolate + H2O <=> 10-Formyltetrahydrofolate + H+ (R01655, EC 3.5.4.9). Catalysed by methylenetetrahydrofolate dehydrogenase (NADP+) / methenyltetrahydrofolate cyclohydrolase: folD (M0220_16200).
  5,10-Methenyltetrahydrofolate => 5,10-Methylenetetrahydrofolate. 5,10-Methylenetetrahydrofolate + NADP+ <=> 5,10-Methenyltetrahydrofolate + NADPH (R01220, EC 1.5.1.5). Catalysed by methylenetetrahydrofolate dehydrogenase (NADP+) / methenyltetrahydrofolate cyclohydrolase: folD.
  5,10-Methylenetetrahydrofolate => 5-Methyltetrahydrofolate. 5-Methyltetrahydrofolate + NAD+ <=> 5,10-Methylenetetrahydrofolate + NADH + H+ (R07168, EC 1.5.1.54). Catalysed by methylenetetrahydrofolate reductase (NADH): metF (M0220_07380).
  L-Serine => O-Acetyl-L-serine. L-Serine + Acetyl-CoA <=> O-Acetyl-L-serine + CoA (R00586, EC 2.3.1.30). Catalysed by serine O-acetyltransferase: cysE (M0220_04480).
  Pyruvate => Acetyl-CoA. Pyruvate + CoA + NAD+ <=> Acetyl-CoA + CO2 + NADH + H+ (R00209, EC 1.2.1.104). Catalysed by pyruvate dehydrogenase E1 component: aceE (M0220_01055); dihydrolipoyl dehydrogenase: lpdA; pyruvate dehydrogenase E2 component (dihydrolipoyllysine-residue acetyltransferase): aceF (M0220_01060), aceF (M0220_10960).
  2-Oxoglutarate => Succinyl-CoA. 2-Oxoglutarate + CoA + NAD+ <=> Succinyl-CoA + CO2 + NADH + H+ (R08549, EC 1.2.1.105). Catalysed by dihydrolipoyl dehydrogenase: lpdA; 2-oxoglutarate dehydrogenase E2 component (dihydrolipoamide succinyltransferase): odhB (M0220_02770).
  alpha-D-Glucose 6-phosphate <=> beta-D-Fructose 6-phosphate (R02740, EC 5.3.1.9). Catalysed by glucose-6-phosphate isomerase: pgi.
  L-Serine => Ammonia + Pyruvate. L-Serine <=> Pyruvate + Ammonia (R00220, EC 4.3.1.19). Catalysed by threonine dehydratase: ilvA (M0220_07570).
  Ammonia => Carbamoyl phosphate. ATP + Ammonia + HCO3- <=> ADP + Carbamoyl phosphate + H2O (R00150, EC 2.7.2.2). Catalysed by carbamate kinase: M0220_03225.
  Formate => CO2. Formate + NAD+ <=> H+ + CO2 + NADH (R00519, EC 1.17.1.9). Catalysed by formate dehydrogenase iron-sulfur subunit: fdh3B (M0220_08595); formate dehydrogenase beta subunit: M0220_01940.
  Formaldehyde => Formate. S-Formylglutathione + H2O <=> Formate + Glutathione (R00527, EC 3.1.2.12). Catalysed by S-formylglutathione hydrolase: fghA (M0220_11740).

Modules complete in this genome
  Serine biosynthesis, glycerate-3P => serine (M00020)
  Citrate cycle, first carbon oxidation, oxaloacetate => 2-oxoglutarate (M00010)
  Citrate cycle, second carbon oxidation, 2-oxoglutarate => oxaloacetate (M00011)
  Glycolysis, core module involving three-carbon compounds (M00002)
  Glycolysis (Embden-Meyerhof pathway), glucose => pyruvate (M00001)
  Pentose phosphate pathway, non-oxidative phase, fructose-6P => ribose-5P (M00007)
  Entner-Doudoroff pathway, glucose-6P => glyceraldehyde-3P + pyruvate (M00008)
  Glycine cleavage system (M00621)
  Phosphate acetyltransferase-acetate kinase pathway, acetyl-CoA => acetate (M00579)
  Pyruvate oxidation, pyruvate => acetyl-CoA (M00307)
  Methylcitrate cycle (M00982)
